A KEGG organism pathway
Organism: Cutibacterium acnes C1 (Prokaryotes > Bacteria > Actinomycetota > Cutibacterium)
Genes are placed on KEGG's reference pathway by orthology. The organism may not use every step.

## Reactions
- D-Glucose 1-phosphate => dTDP-glucose. dTTP + D-Glucose 1-phosphate <=> Diphosphate + dTDP-glucose (R02328, EC 2.7.7.24). Catalysed by glucose-1-phosphate thymidylyltransferase: PAC1_11670.
- D-Glucose 1-phosphate <=> D-Glucose 6-phosphate (R08639, EC 5.4.2.2). Catalysed by phosphoglucomutase: PAC1_05790.
- myo-Inositol => 2,4,6/3,5-Pentahydroxycyclohexanone. myo-Inositol + NAD+ <=> 2,4,6/3,5-Pentahydroxycyclohexanone + NADH + H+ (R01183, EC 1.1.1.18). Catalysed by myo-inositol 2-dehydrogenase / D-chiro-inositol 1-dehydrogenase: PAC1_02410.
- D-Glucose => D-Glucose 6-phosphate. ATP + D-Glucose <=> ADP + D-Glucose 6-phosphate (R00299, EC 2.7.1.2). Catalysed by glucokinase: PAC1_03755.

The pathway described above: Streptomycin biosynthesis - Cutibacterium acnes C1
KEGG pathway pacc00521
Class: Metabolism > Biosynthesis of other secondary metabolites

Streptomycin is an aminocyclitol-aminoglycoside antibiotic produced by Streptomyces griseus. Streptomycin consists of aminocyclitol (streptidine), 6-deoxyhexose (streptose), and N-methyl-L-glucosamine moieties, which are formed by independent biosynthetic pathways. All of the moieties are derived from D-glucose. The streptidine moiety is synthesized via myo-inositol, which is then oxidized at C-1 and transaminated to give scyllo-inosamine. After phosphorylation, the compound is transamidinated by arginine. The same procedure is repeated at the C-3 position. The streptose moiety is made from D-glucose via a dTDP-glucose pathway. The exact biosynthetic route for the N-methyl-L-glucosamine moiety is unknown, though the biosynthetic gene cluster have been proposed.
